One subsystem of BiGGr 562_58145, a genome-scale metabolic model of Escherichia coli (genome 562.58145): 16 reactions and 16 genes.
The model file names no subsystems; reactions are grouped by the subsystem or pathway that their identifiers have in BiGG, VMH, KEGG or MetaCyc, so a group may be only a fragment of its pathway.

- (2R,3S)-3-isopropylmalate(2-) + NAD(1-) => (2S)-2-isopropyl-3-oxosuccinate(2-) + hydron + NADH(2-) in the cytosol. 3-isopropylmalate dehydrogenase (EC 1.1.1.85), encoded by AMKPPNLM_03864 or AMKPPNLM_02056.
- (2S)-2-isopropyl-3-oxosuccinate(2-) + hydron => 4-methyl-2-oxopentanoate + CO2 in the cytosol. 2-Oxo-4-methyl-3-carboxypentanoate decarboxylation (EC 1.1.1.85), spontaneous (no gene).
- 4-methyl-2-oxopentanoate + L-glutamate(1-) => 2-oxoglutarate(2-) + L-leucine zwitterion in the cytosol. leucine transaminase (irreversible) (EC 2.6.1.42, 2.6.1.6, 2.6.1.67), encoded by AMKPPNLM_04771 or AMKPPNLM_04369.
- 2-oxoglutarate(2-) + L-isoleucine zwitterion <=> (S)-3-methyl-2-oxovalerate + L-glutamate(1-) in the cytosol. isoleucine transaminase (EC 2.6.1.42), encoded by AMKPPNLM_04771.
- 2-oxoglutarate(2-) + L-valine zwitterion <=> 3-methyl-2-oxobutanoate + L-glutamate(1-) in the cytosol. valine transaminase (EC 2.6.1.42, 2.6.1.6), encoded by AMKPPNLM_04771.
- 3-methyl-2-oxobutanoate + acetyl-CoA(4-) + H2O => (2S)-2-isopropylmalate(2-) + coenzyme A(4-) + hydron in the cytosol. 2-isopropylmalate synthase (EC 2.3.3.13), encoded by AMKPPNLM_03863.
- 2-isopropylmaleate(2-) + H2O <=> (2S)-2-isopropylmalate(2-) in the cytosol. 2-isopropylmalate hydratase (EC 4.2.1.33), encoded by AMKPPNLM_03866 and AMKPPNLM_03865.
- 2-oxobutanoate + hydron + pyruvate => (S)-2-acetyl-2-hydroxybutanoate + CO2 in the cytosol. 2-aceto-2-hydroxybutanoate synthase (EC 2.2.1.6), encoded by (AMKPPNLM_00031 and AMKPPNLM_00030) or (AMKPPNLM_03861 and AMKPPNLM_03860).
- (S)-2-acetyl-2-hydroxybutanoate + hydron + NADPH(4-) <=> (2R,3R)-2,3-dihydroxy-3-methylpentanoate + NADP(3-) in the cytosol. ketol-acid reductoisomerase (2-Acetolactate) (EC 1.1.1.86), encoded by AMKPPNLM_04767.
- (2R,3R)-2,3-dihydroxy-3-methylpentanoate => (S)-3-methyl-2-oxovalerate + H2O in the cytosol. Dihydroxy-acid dehydratase (2,3-dihydroxy-3-methylpentanoate) (EC 4.2.1.9), encoded by AMKPPNLM_04770.
- (R)-2,3-dihydroxy-3-methylbutanoate + NADP(3-) <=> (2S)-2-hydroxy-2-methyl-3-oxobutanoate + hydron + NADPH(4-) in the cytosol. ketol-acid reductoisomerase (2,3-dihydroxy-3-methylbutanoate) (EC 1.1.1.383, 1.1.1.86), encoded by AMKPPNLM_04767.
- hydron + 2 pyruvate => (2S)-2-hydroxy-2-methyl-3-oxobutanoate + CO2 in the cytosol. acetolactate synthase (EC 2.2.1.6), encoded by (AMKPPNLM_03861 and AMKPPNLM_03860) or (AMKPPNLM_00031 and AMKPPNLM_00030).
- 3-methyl-2-oxobutanoate + L-alanine <=> pyruvate + L-valine zwitterion in the cytosol. Valine-pyruvate aminotransferase (EC 2.6.1.66), encoded by AMKPPNLM_00161.
- (R)-2,3-dihydroxy-3-methylbutanoate => 3-methyl-2-oxobutanoate + H2O in the cytosol. dihydroxy-acid dehydratase (2,3-dihydroxy-3-methylbutanoate) (EC 4.2.1.9), encoded by AMKPPNLM_04770.
- (2R,3S)-3-isopropylmalate(2-) <=> 2-isopropylmaleate(2-) + H2O in the cytosol. 3-isopropylmalate dehydratase (EC 4.2.1.33), encoded by AMKPPNLM_03866 and AMKPPNLM_03865.
- L-threonine zwitterion => 2-oxobutanoate + ammonium in the cytosol. L-threonine deaminase (EC 4.3.1.19), encoded by AMKPPNLM_04769 or AMKPPNLM_00636.

Subsystem: Valine, Leucine, and Isoleucine Metabolism